Nonribosomal peptide structures - Escherichia coli clone D i2
KEGG pathway eld01054
Organism: Escherichia coli clone D i2 (Prokaryotes > Bacteria > Enterobacteria > Escherichia)
Genes are placed on KEGG's reference pathway by orthology. The organism may not use every step.
Class: Metabolism > Metabolism of terpenoids and polyketides

Reactions
L-Serine <=> Aminomalonyl-[acp] (R13249). Catalysed by colibactin biosynthesis acyl carrier protein: i02_2275; colibactin biosynthesis 3-hydroxyacyl-CoA dehydrogenase: i02_2276; colibactin biosynthesis acyl-CoA dehydrogenase: i02_2274; colibactin biosynthesis malonyl-CoA transacylase: i02_2273.

Other genes on the map
i02_2264: putative peptide synthetase [K26572]
i02_2279: putative peptide/polyketide synthase [K26573]
i02_2277: putative polyketide synthase [K26574]
i02_2271: hypothetical protein [K26565]
i02_2270: putative polyketide synthase [K26575]
i02_2269: putative peptide synthetase [K26578]
i02_2268: putative peptide synthetase [K26577]
i02_2263: putative polyketide synthase [K26576]
i02_2261: putative thioesterase [K26570]
i02_2267: putative amidase [K26571]
i02_2262: hypothetical protein [K26579]
